ecModel_batch (SysBioChalmers/EnzymeConstrained_humanModels): Isolated (part 5 of 7)
Organism: Homo sapiens
1442 reactions and 1059 genes.

reaction | equation | compartment | EC | gene rule | PMID
HMR_9512_REVNo2: (reversible) (No2) | 3.6169e-06 prot_O60551 [extracellular] + pmet_HMR_9512_REV [cytosol] => CoA [cytosol] + N-tetradecanoylglycylpeptide [cytosol] | several | - | NMT2 | -
HMR_9512No2: (No2) | pmet_HMR_9512 [cytosol] + 0.0010482 prot_O60551 [extracellular] => glycylpeptide [cytosol] + myristoyl-CoA [cytosol] | several | - | NMT2 | -
arm_HMR_9516: (arm) | [pyruvate dehydrogenase (acetyl transferring)]-phosphate + H2O => pmet_HMR_9516 | cytosol | - | PDP1 or PDP2 | -
HMR_9516No1: (No1) | pmet_HMR_9516 [cytosol] + 4.8309e-05 prot_Q9P0J1 [extracellular] => [pyruvate dehydrogenase (acetyl transferring)] [cytosol] + Pi [cytosol] | several | - | PDP1 | -
arm_HMR_9517: (arm) | [pyruvate dehydrogenase (acetyl transferring)] + ATP => pmet_HMR_9517 | cytosol | - | PDK4 or PDK2 or PDK3 or PDK1 | -
HMR_9517No1: (No1) | 8.8183e-05 prot_Q16654 [extracellular] + pmet_HMR_9517 [cytosol] => [pyruvate dehydrogenase (acetyl transferring)]-phosphate [cytosol] + ADP [cytosol] + H+ [cytosol] | several | - | PDK4 | -
HMR_9517No2: (No2) | pmet_HMR_9517 [cytosol] + 8.8183e-05 prot_Q15119 [extracellular] => [pyruvate dehydrogenase (acetyl transferring)]-phosphate [cytosol] + ADP [cytosol] + H+ [cytosol] | several | - | PDK2 | -
HMR_9517No3: (No3) | pmet_HMR_9517 [cytosol] + 8.8183e-05 prot_Q15120 [extracellular] => [pyruvate dehydrogenase (acetyl transferring)]-phosphate [cytosol] + ADP [cytosol] + H+ [cytosol] | several | - | PDK3 | -
HMR_9517No4: (No4) | pmet_HMR_9517 [cytosol] + 8.8183e-05 prot_Q15118 [extracellular] => [pyruvate dehydrogenase (acetyl transferring)]-phosphate [cytosol] + ADP [cytosol] + H+ [cytosol] | several | - | PDK1 | -
HMR_9516No2: (No2) | pmet_HMR_9516 [cytosol] + 4.8309e-05 prot_Q9P2J9 [extracellular] => [pyruvate dehydrogenase (acetyl transferring)] [cytosol] + Pi [cytosol] | several | - | PDP2 | -
arm_HMR_9518: (arm) | guanine + tRNA-queuine => pmet_HMR_9518 | cytosol | - | QTRT2 or QTRT1 | -
HMR_9518No1: (No1) | pmet_HMR_9518 [cytosol] + 3.6695e-05 prot_Q9H974 [extracellular] => queuine [cytosol] + tRNA-guanine [cytosol] | several | - | QTRT2 | -
arm_HMR_9518_REV: (reversible) (arm) | queuine + tRNA-guanine => pmet_HMR_9518_REV | cytosol | - | QTRT2 or QTRT1 | -
HMR_9518_REVNo1: (reversible) (No1) | 0.034722 prot_Q9H974 [extracellular] + pmet_HMR_9518_REV [cytosol] => guanine [cytosol] + tRNA-queuine [cytosol] | several | - | QTRT2 | -
HMR_9518_REVNo2: (reversible) (No2) | 0.034722 prot_Q9BXR0 [extracellular] + pmet_HMR_9518_REV [cytosol] => guanine [cytosol] + tRNA-queuine [cytosol] | several | - | QTRT1 | -
arm_HMR_9519_REV: (reversible) (arm) | SAM + tRNA-guanine => pmet_HMR_9519_REV | cytosol | - | TRMT11 or TRMT1 or TRMT1L | -
HMR_9519_REVNo1: (reversible) (No1) | 3.1566e-06 prot_Q7Z4G4 [extracellular] + pmet_HMR_9519_REV [cytosol] => H+ [cytosol] + SAH [cytosol] + tRNA containing N2-methylguanine [cytosol] | several | - | TRMT11 | -
arm_HMR_9519: (arm) | H+ + SAH + tRNA containing N2-methylguanine => pmet_HMR_9519 | cytosol | - | TRMT11 or TRMT1 or TRMT1L | -
HMR_9519No1: (No1) | 3.1566e-06 prot_Q7Z4G4 [extracellular] + pmet_HMR_9519 [cytosol] => SAM [cytosol] + tRNA-guanine [cytosol] | several | - | TRMT11 | -
HMR_9520_REVNo1: (reversible) (No1) | SAM [cytosol] + tRNA-guanine [cytosol] + 1.4065e-05 prot_Q9UBP6 [extracellular] => H+ [cytosol] + SAH [cytosol] + tRNA containing N7-methylguanine [cytosol] | several | - | METTL1 | -
HMR_9520No1: (No1) | H+ [cytosol] + SAH [cytosol] + tRNA containing N7-methylguanine [cytosol] + 1.4065e-05 prot_Q9UBP6 [extracellular] => SAM [cytosol] + tRNA-guanine [cytosol] | several | - | METTL1 | -
HMR_9519No2: (No2) | pmet_HMR_9519 [cytosol] + 3.1566e-06 prot_Q9NXH9 [extracellular] => SAM [cytosol] + tRNA-guanine [cytosol] | several | - | TRMT1 | -
HMR_9519No3: (No3) | pmet_HMR_9519 [cytosol] + 3.1566e-06 prot_Q7Z2T5 [extracellular] => SAM [cytosol] + tRNA-guanine [cytosol] | several | - | TRMT1L | -
HMR_9519_REVNo2: (reversible) (No2) | 3.1566e-06 prot_Q9NXH9 [extracellular] + pmet_HMR_9519_REV [cytosol] => H+ [cytosol] + SAH [cytosol] + tRNA containing N2-methylguanine [cytosol] | several | - | TRMT1 | -
HMR_9519_REVNo3: (reversible) (No3) | 3.1566e-06 prot_Q7Z2T5 [extracellular] + pmet_HMR_9519_REV [cytosol] => H+ [cytosol] + SAH [cytosol] + tRNA containing N2-methylguanine [cytosol] | several | - | TRMT1L | -
HMR_9518No2: (No2) | pmet_HMR_9518 [cytosol] + 3.6695e-05 prot_Q9BXR0 [extracellular] => queuine [cytosol] + tRNA-guanine [cytosol] | several | - | QTRT1 | -
HMR_9521No1: (No1) | H+ [cytosol] + SAH [cytosol] + tRNA containing 5-methylaminomethyl-2-thiouridylate [cytosol] + 1.213e-06 prot_O75648 [extracellular] => SAM [cytosol] + tRNA containing 5-aminomethyl-2-thiouridine [cytosol] | several | - | TRMU | -
HMR_9521_REVNo1: (reversible) (No1) | SAM [cytosol] + tRNA containing 5-aminomethyl-2-thiouridine [cytosol] + 1.213e-06 prot_O75648 [extracellular] => H+ [cytosol] + SAH [cytosol] + tRNA containing 5-methylaminomethyl-2-thiouridylate [cytosol] | several | - | TRMU | -
HMR_9524No1: (No1) | tRNA-pseudouridine [cytosol] + 0.00038052 prot_Q9Y606 [extracellular] => tRNA-uridine [cytosol] | several | - | PUS1 | -
HMR_9524_REVNo1: (reversible) (No1) | tRNA-uridine [cytosol] + 0.00038052 prot_Q9Y606 [extracellular] => tRNA-pseudouridine [cytosol] | several | - | PUS1 | -
HMR_9525No1: (No1) | arsenite [cytosol] + 3 H+ [cytosol] + SAM [cytosol] + 0.26633 prot_Q9HBK9 [extracellular] => methylarsonate [cytosol] + SAH [cytosol] | several | - | AS3MT | -
HMR_9525_REVNo1: (reversible) (No1) | methylarsonate [cytosol] + SAH [cytosol] + 0.26633 prot_Q9HBK9 [extracellular] => arsenite [cytosol] + 3 H+ [cytosol] + SAM [cytosol] | several | - | AS3MT | -
HMR_9535No1: (No1) | 3-methyl-2-oxobutanoate-dehydrogenase-phosphate [cytosol] + ADP [cytosol] + 0.0005848 prot_O14874 [extracellular] => 3-methyl-2-oxobutanoate-dehydrogenase [cytosol] + ATP [cytosol] + H+ [cytosol] | several | - | BCKDK | -
HMR_9535_REVNo1: (reversible) (No1) | 3-methyl-2-oxobutanoate-dehydrogenase [cytosol] + ATP [cytosol] + H+ [cytosol] + 0.0005848 prot_O14874 [extracellular] => 3-methyl-2-oxobutanoate-dehydrogenase-phosphate [cytosol] + ADP [cytosol] | several | - | BCKDK | -
arm_HMR_9538: (arm) | H+ + NADH + vitamin K => pmet_HMR_9538 | cytosol | - | NQO2 or NQO1 | -
HMR_9538No1: (No1) | pmet_HMR_9538 [cytosol] + 0.00010684 prot_P16083 [extracellular] => NAD+ [cytosol] + reduced vitamin K [cytosol] | several | - | NQO2 | -
arm_HMR_9538_REV: (reversible) (arm) | NAD+ + reduced vitamin K => pmet_HMR_9538_REV | cytosol | - | NQO2 or NQO1 | -
HMR_9538_REVNo1: (reversible) (No1) | 3.0259e-06 prot_P16083 [extracellular] + pmet_HMR_9538_REV [cytosol] => H+ [cytosol] + NADH [cytosol] + vitamin K [cytosol] | several | - | NQO2 | -
HMR_9539No1: (No1) | H2O [cytosol] + oxidized dithiothreitol [cytosol] + vitamin K [cytosol] + 0.03858 prot_Q9BQB6 [extracellular] => dithiothreitol [cytosol] + vitamin K epoxide [cytosol] | several | - | VKORC1 | -
HMR_9540No1: (No1) | dithiothreitol [cytosol] + selenocysteine [cytosol] + 6.0386e-06 prot_Q96I15 [extracellular] => alanine [cytosol] + H+ [cytosol] + oxidized dithiothreitol [cytosol] + selenide [cytosol] | several | - | SCLY | -
HMR_9538_REVNo2: (reversible) (No2) | 4.6296e-07 prot_P15559 [extracellular] + pmet_HMR_9538_REV [cytosol] => H+ [cytosol] + NADH [cytosol] + vitamin K [cytosol] | several | - | NQO1 | -
HMR_9538No2: (No2) | 1.4468e-06 prot_P15559 [extracellular] + pmet_HMR_9538 [cytosol] => NAD+ [cytosol] + reduced vitamin K [cytosol] | several | - | NQO1 | -
HMR_9541No1: (No1) | L-arginyl-protein [cytosol] + tRNA(arg) [cytosol] + 0.0041646 prot_O95260 [extracellular] => [protein] [cytosol] + L-arginyl-tRNA(arg) [cytosol] | several | - | ATE1 | -
arm_HMR_9577: (arm) | [protein] + ATP => pmet_HMR_9577 | cytosol | - | (TGFBR1 and TGFBR2) or (IKBKB and CHUK) or (CSNK2A1 and ENSG00000232960) or (TRPM7 and TRPM6) or (CSNK2A2 and ENSG00000232960) or (CSNK2A2 and CSNK2A1 and ENSG00000232960) or (CDK8 and CDK19) or (RAF1 and BRAF) or CAMKK1 or PRKAR2B or MAP3K14 or MAP3K9 or CDKL3 or MARK4 or CDKL5 or CAMK1G or CDK11A or DYRK4 or MAP4K3 or MAP4K5 or CLK1 or PRKCH or VRK2 or MAP2K3 or DAPK2 or TRIO or MAPK9 or EIF2AK2 or CDK14 or CAMK2B or RIOK2 or CDK17 or WNK1 or HIPK2 or PKN2 or MAP2K4 or SLK or PRKCQ or CDK13 or PRKCZ or ROCK1 or MAST4 or MAPK6 or TESK2 or CAMK2A or MAP4K4 or RPS6KA2 or MYO3B or PRKACA or RPS6KA6 or SPEG or MARK2 or STK10 or MAP3K13 or NUAK1 or MARK3 or MAP2K7 or PAK3 or ARAF or MKNK1 or MOK or STK17B or ULK2 or MAP3K4 or MAST2 or EIF2AK1 or NLK or AURKA or MAPKAPK5 or IRAK3 or MAP3K20 or MAP3K1 or MYO3A or SRPK1 or CDC7 or MAST3 or MKNK2 or MAPK1 or CDKL1 or VRK1 or RPS6KA5 or SGK2 or STK4 or PAK5 or RIOK3 or PIM2 or CDK16 or STK24 or MAPK3 or SGK3 or RIPK2 or STK3 or MAP4K1 or DMPK or VRK3 or AURKC or DYRK1B or AKT2 or PRKD2 or MAST1 or CDK6 or PRKAG2 or LIMK1 or TESK1 or MAPK8 or BMPR1A or MAP3K8 or RPS6KB1 or PRKAR1A or MAP2K6 or MAPK10 or HIPK3 or CAMKK2 or MAK or MAPK14 or STK38 or CILK1 or PRP4K or TTK or CERT1 or CLK4 or CSNK1A1 or PRKAR2A or NEK11 or MAPKAPK3 or ACVR2B or NEK4 or ACVR1 or STK16 or PASK or STK25 or PRKD3 or AAK1 or MARK1 or AKT3 or CDK18 or NEK2 or RPS6KA1 or STK11 or SGK1 or NEK6 or NEK9 or MASTL or ACVR2A or CIT or PKN1 or CDK2 or ACVR1C or RIOK1 or GTF2F1 or STK35 or WNK4 or PRKCG or MAP2K2 or DYRK2 or PKMYT1 or EIF2AK4 or RIPK3 or PRKCSH or STK33 or PAK4 or MAP3K10 or PNCK or LATS1 or PRKAB2 or PRKAA1 or DSTYK or DCLK1 or CSNK1G2 or CDK7 or IRAK2 or CAMK1 or ROCK2 or ERN2 or STK26 or TAOK3 or SRPK2 or MAP3K7 or AMHR2 or CDK4 or ACVR1B or NEK3 or RPS6KC1 or CDK9 or PRPF4 or PIM1 or RIPK1 or NEK1 or MAP2K5 or ENSG00000137843 or CDK15 or PRKG2 or BMPR1B or BMP2K or CDKL2 or ACVRL1 or MAP3K12 or TSSK4 or ULK3 or PDPK1 or MINK1 or CSNK1D or MAPK4 or HUNK or AKT1 or PLK4 or MAP3K6 or PRKACB or DYRK3 or MAP3K21 or CDC42BPA or CAMK2D or PLK2 or MYLK4 or TLK2 or CASK or TAF1 or PSKH2 or CAMK2G or PAK1 or ATM or CHEK1 or TAOK2 or LATS2 or CSNK1G3 or NEK7 or UHMK1 or CAMK4 or STK32B or PRKCA or LRRK1 or TNIK or TTN or CDK20 or MAPK13 or BUB1B or SMG1 or DYRK1A or PINK1 or PSKH1 or KALRN or PKN3 or BRSK1 or TAOK1 or SIK3 or NEK8 or RPS6KA4 or PRKAA2 or TSSK3 or MAPKAPK2 or HIPK1 or STK36 or NUAK2 or PRKCI or SNRK or PRKCD or STK17A or CDK5 or FASTK or PRKACG or WNK2 or MELK or STK32C or ILK or WEE1 or MAPK7 or PRKCB or PLK1 or CDK12 or DAPK3 or ULK4 or MAP4K2 or PBK or MLKL or MAP2K1 or CSNK1G1 or STK32A or BUB1 or MAP3K2 or SIK2 or CDK1 or DCLK2 or PRKCE or CDC42BPG or EIF2AK3 or TP53RK or MOS or OXSR1 or MAP3K11 or PLK3 or BRSK2 or ATR or RPS6KB2 or CLK2 or ULK1 or RPS6KA3 or TSSK6 or ERN1 or GAK or AURKB or CLK3 or CSNK1A1L or PAK2 or MAP3K15 or MAPK15 or LMTK1 or LIMK2 or CAMK1D or RIPK4 or TBK1 or CHEK2 or PRKX or IRAK1 or PRKD1 or SRPK3 or CDK10 or MAPK11 or PRKG1 or BCR or MAPK12 or PRKAR1B or SBK1 or LRRK2 or STK31 or PIK3R4 or WNK3 or DAPK1 or NEK5 or MAP3K5 or IRAK4 or PIM3 or TLK1 or STK39 or CDC42BPB or MAP3K3 or BMPR2 or WHR1 or CSNK2B or CDKL4 or TSSK2 or ENSG00000206342 or ENSG00000206406 or STK38L or TSSK1B or CSNK1E or WEE2 or ENSG00000224398 or ENSG00000224774 or ENSG00000226033 or ENSG00000226257 or ENSG00000228875 or ENSG00000230700 or ENSG00000234947 or ENSG00000236250 or CDK11B or CDK3 or PRKDC or ENSG00000261893 or ENSG00000263042 or IKBKE or ENSG00000274205 or ENSG00000275199 or ENSG00000277273 or ENSG00000281320 or ENSG00000281877 or ENSG00000282928 or ENSG00000284096 or ENSG00000285140 or ENSG00000285379 | -
HMR_9577No1: (No1) | pmet_HMR_9577 [cytosol] + 2.8058e-05 prot_P36897 [extracellular] + 2.8058e-05 prot_P37173 [extracellular] => ADP [cytosol] + phosphoprotein [cytosol] | several | - | TGFBR1 and TGFBR2 | -
arm_HMR_9578: (arm) | H2O + phosphoprotein => pmet_HMR_9578 | cytosol | - | (PPP3CA and PPP3R1) or (PPP2R1A and PPP2CA) or (PPP2CB and PPP2R1A and PPP2R2A) or PPP5C or PHLPP2 or CTDP1 or PPP2R3A or PPP2R2C or DUSP13B or DUSP12 or PHLPP1 or SSH1 or PPEF1 or PPM1F or CDKN3 or PPM1A or PPP3CB or DUSP3 or PTPMT1 or DUSP16 or EPM2A or DUSP22 or PPM1G or PPP6C or PPP1R3C or DUSP1 or DUSP4 or PPP3CC or RPAP2 or STYXL1 or DUSP9 or PPP1R1B or ILKAP or DUSP26 or PPP1R1A or PPP2R1B or PPM1B or DUSP5 or DUSP6 or SSH2 or DUSP10 or DUSP11 or CTDSP1 or CTDSPL or DUSP15 or PPP4C or PPP1R3A or PPEF2 or PPP2R2B or DUSP2 or DUSP23 or SSU72 or DUSP19 or PPM1K or DUSP7 or PPM1M or UBLCP1 or DUSP18 or ENSG00000167393 or PPM1D or PPP1CA or SSH3 or PPM1E or CTDSP2 or PPP1R2 or DUSP8 or PPP1CC or PPP3R2 or DUSP28 or DUSP29 or DUSP21 or STYXL2 or PPP1CB or PGAM5 or ENSG00000273793 or ENSG00000273850 or ENSG00000275932 or DUSP14 or ENSG00000276438 or ENSG00000278165 or ENSG00000280962 or ENSG00000281660 or ENSG00000282752 or ENSG00000285206 | -
HMR_9578No1: (No1) | pmet_HMR_9578 [cytosol] + 1.634e-06 prot_P63098 [extracellular] + 1.634e-06 prot_Q08209 [extracellular] => [protein] [cytosol] + Pi [cytosol] | several | - | PPP3CA and PPP3R1 | -
HMR_9541_REVNo1: (reversible) (No1) | [protein] [cytosol] + L-arginyl-tRNA(arg) [cytosol] + 0.0041646 prot_O95260 [extracellular] => L-arginyl-protein [cytosol] + tRNA(arg) [cytosol] | several | - | ATE1 | -
HMR_9578No2: (No2) | pmet_HMR_9578 [cytosol] + 1.634e-06 prot_P30153 [extracellular] + 1.634e-06 prot_P67775 [extracellular] => [protein] [cytosol] + Pi [cytosol] | several | - | PPP2R1A and PPP2CA | -
HMR_9578No3: (No3) | pmet_HMR_9578 [cytosol] + 1.634e-06 prot_P30153 [extracellular] + 1.634e-06 prot_P62714 [extracellular] + 1.634e-06 prot_P63151 [extracellular] => [protein] [cytosol] + Pi [cytosol] | several | - | PPP2CB and PPP2R1A and PPP2R2A | -
HMR_9578No4: (No4) | pmet_HMR_9578 [cytosol] + 1.634e-06 prot_P53041 [extracellular] => [protein] [cytosol] + Pi [cytosol] | several | - | PPP5C | -
HMR_9578No5: (No5) | pmet_HMR_9578 [cytosol] + 1.634e-06 prot_Q6ZVD8 [extracellular] => [protein] [cytosol] + Pi [cytosol] | several | - | PHLPP2 | -
HMR_9578No6: (No6) | pmet_HMR_9578 [cytosol] + 1.634e-06 prot_Q9Y5B0 [extracellular] => [protein] [cytosol] + Pi [cytosol] | several | - | CTDP1 | -
HMR_9578No7: (No7) | pmet_HMR_9578 [cytosol] + 2.8607e-07 prot_Q06190 [extracellular] => [protein] [cytosol] + Pi [cytosol] | several | - | PPP2R3A | -
HMR_9578No8: (No8) | pmet_HMR_9578 [cytosol] + 2.8607e-07 prot_Q9Y2T4 [extracellular] => [protein] [cytosol] + Pi [cytosol] | several | - | PPP2R2C | -
HMR_9578No9: (No9) | 1.0767e-06 prot_Q6B8I1 [extracellular] + pmet_HMR_9578 [cytosol] => [protein] [cytosol] + Pi [cytosol] | several | - | DUSP13B | -
HMR_9578No10: (No10) | 1.0767e-06 prot_Q9UNI6 [extracellular] + pmet_HMR_9578 [cytosol] => [protein] [cytosol] + Pi [cytosol] | several | - | DUSP12 | -
HMR_9578No11: (No11) | pmet_HMR_9578 [cytosol] + 1.634e-06 prot_O60346 [extracellular] => [protein] [cytosol] + Pi [cytosol] | several | - | PHLPP1 | -
HMR_9578No12: (No12) | 1.0767e-06 prot_Q8WYL5 [extracellular] + pmet_HMR_9578 [cytosol] => [protein] [cytosol] + Pi [cytosol] | several | - | SSH1 | -
HMR_9578No13: (No13) | pmet_HMR_9578 [cytosol] + 1.634e-06 prot_O14829 [extracellular] => [protein] [cytosol] + Pi [cytosol] | several | - | PPEF1 | -
HMR_9578No14: (No14) | pmet_HMR_9578 [cytosol] + 1.634e-06 prot_P49593 [extracellular] => [protein] [cytosol] + Pi [cytosol] | several | - | PPM1F | -
HMR_9578No15: (No15) | 1.0767e-06 prot_Q16667 [extracellular] + pmet_HMR_9578 [cytosol] => [protein] [cytosol] + Pi [cytosol] | several | - | CDKN3 | -
HMR_9578No16: (No16) | pmet_HMR_9578 [cytosol] + 1.634e-06 prot_P35813 [extracellular] => [protein] [cytosol] + Pi [cytosol] | several | - | PPM1A | -
HMR_9578No17: (No17) | pmet_HMR_9578 [cytosol] + 1.634e-06 prot_P16298 [extracellular] => [protein] [cytosol] + Pi [cytosol] | several | - | PPP3CB | -
HMR_9578No18: (No18) | 1.0767e-06 prot_P51452 [extracellular] + pmet_HMR_9578 [cytosol] => [protein] [cytosol] + Pi [cytosol] | several | - | DUSP3 | -
HMR_9578No19: (No19) | 1.0767e-06 prot_Q8WUK0 [extracellular] + pmet_HMR_9578 [cytosol] => [protein] [cytosol] + Pi [cytosol] | several | - | PTPMT1 | -
HMR_9578No20: (No20) | 1.0767e-06 prot_Q9BY84 [extracellular] + pmet_HMR_9578 [cytosol] => [protein] [cytosol] + Pi [cytosol] | several | - | DUSP16 | -
HMR_9578No21: (No21) | 2.8607e-07 prot_O95278 [extracellular] + pmet_HMR_9578 [cytosol] => [protein] [cytosol] + Pi [cytosol] | several | - | EPM2A | -
HMR_9578No22: (No22) | 1.0767e-06 prot_Q9NRW4 [extracellular] + pmet_HMR_9578 [cytosol] => [protein] [cytosol] + Pi [cytosol] | several | - | DUSP22 | -
HMR_9578No23: (No23) | pmet_HMR_9578 [cytosol] + 1.634e-06 prot_O15355 [extracellular] => [protein] [cytosol] + Pi [cytosol] | several | - | PPM1G | -
HMR_9578No24: (No24) | pmet_HMR_9578 [cytosol] + 1.634e-06 prot_O00743 [extracellular] => [protein] [cytosol] + Pi [cytosol] | several | - | PPP6C | -
HMR_9578No25: (No25) | 2.8607e-07 prot_Q9UQK1 [extracellular] + pmet_HMR_9578 [cytosol] => [protein] [cytosol] + Pi [cytosol] | several | - | PPP1R3C | -
HMR_9578No26: (No26) | 1.0767e-06 prot_P28562 [extracellular] + pmet_HMR_9578 [cytosol] => [protein] [cytosol] + Pi [cytosol] | several | - | DUSP1 | -
HMR_9578No27: (No27) | 1.0767e-06 prot_Q13115 [extracellular] + pmet_HMR_9578 [cytosol] => [protein] [cytosol] + Pi [cytosol] | several | - | DUSP4 | -
HMR_9578No28: (No28) | pmet_HMR_9578 [cytosol] + 1.634e-06 prot_P48454 [extracellular] => [protein] [cytosol] + Pi [cytosol] | several | - | PPP3CC | -
HMR_9578No29: (No29) | pmet_HMR_9578 [cytosol] + 1.634e-06 prot_Q8IXW5 [extracellular] => [protein] [cytosol] + Pi [cytosol] | several | - | RPAP2 | -
HMR_9578No30: (No30) | 2.8607e-07 prot_Q9Y6J8 [extracellular] + pmet_HMR_9578 [cytosol] => [protein] [cytosol] + Pi [cytosol] | several | - | STYXL1 | -
HMR_9578No31: (No31) | 1.0767e-06 prot_Q99956 [extracellular] + pmet_HMR_9578 [cytosol] => [protein] [cytosol] + Pi [cytosol] | several | - | DUSP9 | -
HMR_9578No32: (No32) | pmet_HMR_9578 [cytosol] + 2.8607e-07 prot_Q9UD71 [extracellular] => [protein] [cytosol] + Pi [cytosol] | several | - | PPP1R1B | -
HMR_9578No33: (No33) | pmet_HMR_9578 [cytosol] + 1.634e-06 prot_Q9H0C8 [extracellular] => [protein] [cytosol] + Pi [cytosol] | several | - | ILKAP | -
HMR_9578No34: (No34) | 1.0767e-06 prot_Q9BV47 [extracellular] + pmet_HMR_9578 [cytosol] => [protein] [cytosol] + Pi [cytosol] | several | - | DUSP26 | -
HMR_9578No35: (No35) | pmet_HMR_9578 [cytosol] + 2.8607e-07 prot_Q13522 [extracellular] => [protein] [cytosol] + Pi [cytosol] | several | - | PPP1R1A | -
HMR_9578No36: (No36) | pmet_HMR_9578 [cytosol] + 2.8607e-07 prot_P30154 [extracellular] => [protein] [cytosol] + Pi [cytosol] | several | - | PPP2R1B | -
HMR_9578No37: (No37) | pmet_HMR_9578 [cytosol] + 1.634e-06 prot_O75688 [extracellular] => [protein] [cytosol] + Pi [cytosol] | several | - | PPM1B | -
HMR_9578No38: (No38) | 1.0767e-06 prot_Q16690 [extracellular] + pmet_HMR_9578 [cytosol] => [protein] [cytosol] + Pi [cytosol] | several | - | DUSP5 | -
HMR_9578No39: (No39) | 1.0767e-06 prot_Q16828 [extracellular] + pmet_HMR_9578 [cytosol] => [protein] [cytosol] + Pi [cytosol] | several | - | DUSP6 | -
HMR_9578No40: (No40) | 1.0767e-06 prot_Q76I76 [extracellular] + pmet_HMR_9578 [cytosol] => [protein] [cytosol] + Pi [cytosol] | several | - | SSH2 | -
HMR_9578No41: (No41) | 1.0767e-06 prot_Q9Y6W6 [extracellular] + pmet_HMR_9578 [cytosol] => [protein] [cytosol] + Pi [cytosol] | several | - | DUSP10 | -
HMR_9578No42: (No42) | 2.8607e-07 prot_O75319 [extracellular] + pmet_HMR_9578 [cytosol] => [protein] [cytosol] + Pi [cytosol] | several | - | DUSP11 | -
HMR_9578No43: (No43) | pmet_HMR_9578 [cytosol] + 1.634e-06 prot_Q9GZU7 [extracellular] => [protein] [cytosol] + Pi [cytosol] | several | - | CTDSP1 | -
HMR_9578No44: (No44) | pmet_HMR_9578 [cytosol] + 1.634e-06 prot_O15194 [extracellular] => [protein] [cytosol] + Pi [cytosol] | several | - | CTDSPL | -
HMR_9578No45: (No45) | 1.0767e-06 prot_Q9H1R2 [extracellular] + pmet_HMR_9578 [cytosol] => [protein] [cytosol] + Pi [cytosol] | several | - | DUSP15 | -
HMR_9578No46: (No46) | pmet_HMR_9578 [cytosol] + 1.634e-06 prot_P60510 [extracellular] => [protein] [cytosol] + Pi [cytosol] | several | - | PPP4C | -
HMR_9578No47: (No47) | pmet_HMR_9578 [cytosol] + 2.8607e-07 prot_Q16821 [extracellular] => [protein] [cytosol] + Pi [cytosol] | several | - | PPP1R3A | -
HMR_9578No48: (No48) | pmet_HMR_9578 [cytosol] + 1.634e-06 prot_O14830 [extracellular] => [protein] [cytosol] + Pi [cytosol] | several | - | PPEF2 | -
HMR_9578No49: (No49) | pmet_HMR_9578 [cytosol] + 2.8607e-07 prot_Q00005 [extracellular] => [protein] [cytosol] + Pi [cytosol] | several | - | PPP2R2B | -
HMR_9578No50: (No50) | 1.0767e-06 prot_Q05923 [extracellular] + pmet_HMR_9578 [cytosol] => [protein] [cytosol] + Pi [cytosol] | several | - | DUSP2 | -
HMR_9577No2: (No2) | pmet_HMR_9577 [cytosol] + 2.8058e-05 prot_O14920 [extracellular] + 2.8058e-05 prot_O15111 [extracellular] => ADP [cytosol] + phosphoprotein [cytosol] | several | - | IKBKB and CHUK | -
HMR_9577No3: (No3) | pmet_HMR_9577 [cytosol] + 1.7361 prot_P68400 [extracellular] => ADP [cytosol] + phosphoprotein [cytosol] | several | - | CSNK2A1 | -
HMR_9577No4: (No4) | pmet_HMR_9577 [cytosol] + 1.7361 prot_Q96QT4 [extracellular] + 1.7361 prot_Q9BX84 [extracellular] => ADP [cytosol] + phosphoprotein [cytosol] | several | - | TRPM7 and TRPM6 | -
HMR_9577No5: (No5) | pmet_HMR_9577 [cytosol] + 1.7361 prot_P19784 [extracellular] => ADP [cytosol] + phosphoprotein [cytosol] | several | - | CSNK2A2 | -
HMR_9577No6: (No6) | pmet_HMR_9577 [cytosol] + 1.7361 prot_P68400 [extracellular] + 1.7361 prot_P19784 [extracellular] => ADP [cytosol] + phosphoprotein [cytosol] | several | - | CSNK2A2 and CSNK2A1 | -
HMR_9577No7: (No7) | pmet_HMR_9577 [cytosol] + 0.00099206 prot_P49336 [extracellular] + 0.00099206 prot_Q9BWU1 [extracellular] => ADP [cytosol] + phosphoprotein [cytosol] | several | - | CDK8 and CDK19 | -
HMR_9577No8: (No8) | pmet_HMR_9577 [cytosol] + 1.7361 prot_P04049 [extracellular] + 1.7361 prot_P15056 [extracellular] => ADP [cytosol] + phosphoprotein [cytosol] | several | - | RAF1 and BRAF | -
HMR_9577No9: (No9) | pmet_HMR_9577 [cytosol] + 2.8058e-05 prot_Q8N5S9 [extracellular] => ADP [cytosol] + phosphoprotein [cytosol] | several | - | CAMKK1 | -
HMR_9577No10: (No10) | pmet_HMR_9577 [cytosol] + 2.1368e-06 prot_P31323 [extracellular] => ADP [cytosol] + phosphoprotein [cytosol] | several | - | PRKAR2B | -
HMR_9577No11: (No11) | pmet_HMR_9577 [cytosol] + 0.0010684 prot_Q99558 [extracellular] => ADP [cytosol] + phosphoprotein [cytosol] | several | - | MAP3K14 | -
HMR_9577No12: (No12) | pmet_HMR_9577 [cytosol] + 0.0010684 prot_P80192 [extracellular] => ADP [cytosol] + phosphoprotein [cytosol] | several | - | MAP3K9 | -
HMR_9577No13: (No13) | pmet_HMR_9577 [cytosol] + 0.00099206 prot_Q8IVW4 [extracellular] => ADP [cytosol] + phosphoprotein [cytosol] | several | - | CDKL3 | -
HMR_9577No14: (No14) | pmet_HMR_9577 [cytosol] + 1.7361 prot_Q96L34 [extracellular] => ADP [cytosol] + phosphoprotein [cytosol] | several | - | MARK4 | -
HMR_9577No15: (No15) | pmet_HMR_9577 [cytosol] + 0.00099206 prot_O76039 [extracellular] => ADP [cytosol] + phosphoprotein [cytosol] | several | - | CDKL5 | -
HMR_9577No16: (No16) | pmet_HMR_9577 [cytosol] + 2.8058e-05 prot_Q96NX5 [extracellular] => ADP [cytosol] + phosphoprotein [cytosol] | several | - | CAMK1G | -
HMR_9577No17: (No17) | pmet_HMR_9577 [cytosol] + 0.00099206 prot_Q9UQ88 [extracellular] => ADP [cytosol] + phosphoprotein [cytosol] | several | - | CDK11A | -
HMR_9577No18: (No18) | 5.291e-05 prot_Q9NR20 [extracellular] + pmet_HMR_9577 [cytosol] => ADP [cytosol] + phosphoprotein [cytosol] | several | - | DYRK4 | -
HMR_9577No19: (No19) | pmet_HMR_9577 [cytosol] + 1.7361 prot_Q8IVH8 [extracellular] => ADP [cytosol] + phosphoprotein [cytosol] | several | - | MAP4K3 | -
HMR_9577No20: (No20) | pmet_HMR_9577 [cytosol] + 1.7361 prot_Q9Y4K4 [extracellular] => ADP [cytosol] + phosphoprotein [cytosol] | several | - | MAP4K5 | -
HMR_9577No21: (No21) | 5.291e-05 prot_P49759 [extracellular] + pmet_HMR_9577 [cytosol] => ADP [cytosol] + phosphoprotein [cytosol] | several | - | CLK1 | -
HMR_9577No22: (No22) | pmet_HMR_9577 [cytosol] + 2.8058e-05 prot_P24723 [extracellular] => ADP [cytosol] + phosphoprotein [cytosol] | several | - | PRKCH | -
HMR_9577No23: (No23) | pmet_HMR_9577 [cytosol] + 1.7361 prot_Q86Y07 [extracellular] => ADP [cytosol] + phosphoprotein [cytosol] | several | - | VRK2 | -
HMR_9577No24: (No24) | 0.003268 prot_P46734 [extracellular] + pmet_HMR_9577 [cytosol] => ADP [cytosol] + phosphoprotein [cytosol] | several | - | MAP2K3 | -
HMR_9577No25: (No25) | pmet_HMR_9577 [cytosol] + 1.7361 prot_Q9UIK4 [extracellular] => ADP [cytosol] + phosphoprotein [cytosol] | several | - | DAPK2 | -
HMR_9577No26: (No26) | pmet_HMR_9577 [cytosol] + 1.7361 prot_O75962 [extracellular] => ADP [cytosol] + phosphoprotein [cytosol] | several | - | TRIO | -
HMR_9577No27: (No27) | pmet_HMR_9577 [cytosol] + 0.00028345 prot_P45984 [extracellular] => ADP [cytosol] + phosphoprotein [cytosol] | several | - | MAPK9 | -
HMR_9577No28: (No28) | pmet_HMR_9577 [cytosol] + 5.0505e-06 prot_P19525 [extracellular] => ADP [cytosol] + phosphoprotein [cytosol] | several | - | EIF2AK2 | -
HMR_9577No29: (No29) | pmet_HMR_9577 [cytosol] + 0.00099206 prot_O94921 [extracellular] => ADP [cytosol] + phosphoprotein [cytosol] | several | - | CDK14 | -
HMR_9577No30: (No30) | pmet_HMR_9577 [cytosol] + 2.8058e-05 prot_Q13554 [extracellular] => ADP [cytosol] + phosphoprotein [cytosol] | several | - | CAMK2B | -
HMR_9577No31: (No31) | pmet_HMR_9577 [cytosol] + 1.7361 prot_Q9BVS4 [extracellular] => ADP [cytosol] + phosphoprotein [cytosol] | several | - | RIOK2 | -
HMR_9577No32: (No32) | pmet_HMR_9577 [cytosol] + 0.00099206 prot_Q00537 [extracellular] => ADP [cytosol] + phosphoprotein [cytosol] | several | - | CDK17 | -
HMR_9577No33: (No33) | pmet_HMR_9577 [cytosol] + 1.7361 prot_Q9H4A3 [extracellular] => ADP [cytosol] + phosphoprotein [cytosol] | several | - | WNK1 | -
HMR_9577No34: (No34) | pmet_HMR_9577 [cytosol] + 1.7361 prot_Q9H2X6 [extracellular] => ADP [cytosol] + phosphoprotein [cytosol] | several | - | HIPK2 | -
HMR_9577No35: (No35) | pmet_HMR_9577 [cytosol] + 2.8058e-05 prot_Q16513 [extracellular] => ADP [cytosol] + phosphoprotein [cytosol] | several | - | PKN2 | -
HMR_9577No36: (No36) | 0.003268 prot_P45985 [extracellular] + pmet_HMR_9577 [cytosol] => ADP [cytosol] + phosphoprotein [cytosol] | several | - | MAP2K4 | -
HMR_9577No37: (No37) | pmet_HMR_9577 [cytosol] + 1.7361 prot_Q9H2G2 [extracellular] => ADP [cytosol] + phosphoprotein [cytosol] | several | - | SLK | -
HMR_9577No38: (No38) | pmet_HMR_9577 [cytosol] + 2.8058e-05 prot_Q04759 [extracellular] => ADP [cytosol] + phosphoprotein [cytosol] | several | - | PRKCQ | -
HMR_9577No39: (No39) | pmet_HMR_9577 [cytosol] + 0.00099206 prot_Q14004 [extracellular] => ADP [cytosol] + phosphoprotein [cytosol] | several | - | CDK13 | -
HMR_9577No40: (No40) | pmet_HMR_9577 [cytosol] + 2.8058e-05 prot_Q05513 [extracellular] => ADP [cytosol] + phosphoprotein [cytosol] | several | - | PRKCZ | -
HMR_9577No41: (No41) | pmet_HMR_9577 [cytosol] + 1.7361 prot_Q13464 [extracellular] => ADP [cytosol] + phosphoprotein [cytosol] | several | - | ROCK1 | -
HMR_9577No42: (No42) | pmet_HMR_9577 [cytosol] + 1.7361 prot_O15021 [extracellular] => ADP [cytosol] + phosphoprotein [cytosol] | several | - | MAST4 | -
HMR_9577No43: (No43) | pmet_HMR_9577 [cytosol] + 0.00028345 prot_Q16659 [extracellular] => ADP [cytosol] + phosphoprotein [cytosol] | several | - | MAPK6 | -
HMR_9577No44: (No44) | 5.291e-05 prot_Q96S53 [extracellular] + pmet_HMR_9577 [cytosol] => ADP [cytosol] + phosphoprotein [cytosol] | several | - | TESK2 | -
HMR_9577No45: (No45) | pmet_HMR_9577 [cytosol] + 2.8058e-05 prot_Q9UQM7 [extracellular] => ADP [cytosol] + phosphoprotein [cytosol] | several | - | CAMK2A | -
HMR_9577No46: (No46) | pmet_HMR_9577 [cytosol] + 1.7361 prot_O95819 [extracellular] => ADP [cytosol] + phosphoprotein [cytosol] | several | - | MAP4K4 | -
HMR_9577No47: (No47) | pmet_HMR_9577 [cytosol] + 1.7361 prot_Q15349 [extracellular] => ADP [cytosol] + phosphoprotein [cytosol] | several | - | RPS6KA2 | -
HMR_9577No48: (No48) | pmet_HMR_9577 [cytosol] + 1.7361 prot_Q8WXR4 [extracellular] => ADP [cytosol] + phosphoprotein [cytosol] | several | - | MYO3B | -
HMR_9577No49: (No49) | pmet_HMR_9577 [cytosol] + 1.4172e-05 prot_P17612 [extracellular] => ADP [cytosol] + phosphoprotein [cytosol] | several | - | PRKACA | -
HMR_9577No50: (No50) | pmet_HMR_9577 [cytosol] + 1.7361 prot_Q9UK32 [extracellular] => ADP [cytosol] + phosphoprotein [cytosol] | several | - | RPS6KA6 | -
HMR_9544No1: (No1) | H2O [cytosol] + oxidized thioredoxin [cytosol] + peptide-L-methionine [cytosol] + 0.00035613 prot_Q9UJ68 [extracellular] => peptide-L-methionine-(S)-S-oxide [cytosol] + thioredoxin [cytosol] | several | - | MSRA | -
HMR_9544_REVNo1: (reversible) (No1) | peptide-L-methionine-(S)-S-oxide [cytosol] + thioredoxin [cytosol] + 0.0018519 prot_Q9UJ68 [extracellular] => H2O [cytosol] + oxidized thioredoxin [cytosol] + peptide-L-methionine [cytosol] | several | - | MSRA | -
arm_HMR_9546: (arm) | AMP + H+ + PPi + RNA-terminal-2,3-cyclic-phosphate => pmet_HMR_9546 | cytosol | - | RCL1 or RTCA | -
HMR_9546No1: (No1) | pmet_HMR_9546 [cytosol] + 0.019841 prot_Q9Y2P8 [extracellular] => ATP [cytosol] + RNA-3-terminal-phosphate [cytosol] | several | - | RCL1 | -
arm_HMR_9546_REV: (reversible) (arm) | ATP + RNA-3-terminal-phosphate => pmet_HMR_9546_REV | cytosol | - | RCL1 or RTCA | -
HMR_9546_REVNo1: (reversible) (No1) | 0.019841 prot_Q9Y2P8 [extracellular] + pmet_HMR_9546_REV [cytosol] => AMP [cytosol] + H+ [cytosol] + PPi [cytosol] + RNA-terminal-2,3-cyclic-phosphate [cytosol] | several | - | RCL1 | -
HMR_9546_REVNo2: (reversible) (No2) | 0.019841 prot_O00442 [extracellular] + pmet_HMR_9546_REV [cytosol] => AMP [cytosol] + H+ [cytosol] + PPi [cytosol] + RNA-terminal-2,3-cyclic-phosphate [cytosol] | several | - | RTCA | -
HMR_9546No2: (No2) | pmet_HMR_9546 [cytosol] + 0.019841 prot_O00442 [extracellular] => ATP [cytosol] + RNA-3-terminal-phosphate [cytosol] | several | - | RTCA | -
HMR_9547No1: (No1) | lysosomal-enzyme-D-mannose [cytosol] + UDP-N-acetylglucosamine [cytosol] + 0.00017921 prot_Q3T906 [extracellular] => lysosomal-enzyme-N-acetyl-D-glucosaminyl-phospho-D-mannose [cytosol] + UMP [cytosol] | several | - | GNPTAB | -
HMR_9547_REVNo1: (reversible) (No1) | lysosomal-enzyme-N-acetyl-D-glucosaminyl-phospho-D-mannose [cytosol] + UMP [cytosol] + 0.00017921 prot_Q3T906 [extracellular] => lysosomal-enzyme-D-mannose [cytosol] + UDP-N-acetylglucosamine [cytosol] | several | - | GNPTAB | -
HMR_9549No1: (No1) | H+ [cytosol] + peptide-2-[3-carboxy-3-(methylammonio)propyl]-L-histidine [cytosol] + SAH [cytosol] + 3.1566e-06 prot_Q9H2P9 [extracellular] => peptide-2-(3-carboxy-3-aminopropyl)-L-histidine [cytosol] + SAM [cytosol] | several | - | DPH5 | -
HMR_9549_REVNo1: (reversible) (No1) | peptide-2-(3-carboxy-3-aminopropyl)-L-histidine [cytosol] + SAM [cytosol] + 3.1566e-06 prot_Q9H2P9 [extracellular] => H+ [cytosol] + peptide-2-[3-carboxy-3-(methylammonio)propyl]-L-histidine [cytosol] + SAH [cytosol] | several | - | DPH5 | -
HMR_9550No1: (No1) | 2 [methionine synthase]-cob(II)alamin [cytosol] + NADPH [cytosol] + 2 SAM [cytosol] + 7.0862e-05 prot_Q9UBK8 [extracellular] => 2 [methionine synthase]-methylcob(I)alamin [cytosol] + H+ [cytosol] + NADP+ [cytosol] + 2 SAH [cytosol] | several | - | MTRR | -
HMR_9550_REVNo1: (reversible) (No1) | 2 [methionine synthase]-methylcob(I)alamin [cytosol] + H+ [cytosol] + NADP+ [cytosol] + 2 SAH [cytosol] + 3.3711e-05 prot_Q9UBK8 [extracellular] => 2 [methionine synthase]-cob(II)alamin [cytosol] + NADPH [cytosol] + 2 SAM [cytosol] | several | - | MTRR | -
HMR_9577No51: (No51) | pmet_HMR_9577 [cytosol] + 1.7361 prot_Q15772 [extracellular] => ADP [cytosol] + phosphoprotein [cytosol] | several | - | SPEG | -
HMR_9577No52: (No52) | pmet_HMR_9577 [cytosol] + 1.7361 prot_Q7KZI7 [extracellular] => ADP [cytosol] + phosphoprotein [cytosol] | several | - | MARK2 | -
HMR_9577No53: (No53) | pmet_HMR_9577 [cytosol] + 1.7361 prot_O94804 [extracellular] => ADP [cytosol] + phosphoprotein [cytosol] | several | - | STK10 | -
HMR_9577No54: (No54) | pmet_HMR_9577 [cytosol] + 0.0010684 prot_O43283 [extracellular] => ADP [cytosol] + phosphoprotein [cytosol] | several | - | MAP3K13 | -
HMR_9577No55: (No55) | pmet_HMR_9577 [cytosol] + 1.7361 prot_O60285 [extracellular] => ADP [cytosol] + phosphoprotein [cytosol] | several | - | NUAK1 | -
HMR_9577No56: (No56) | pmet_HMR_9577 [cytosol] + 1.7361 prot_P27448 [extracellular] => ADP [cytosol] + phosphoprotein [cytosol] | several | - | MARK3 | -
HMR_9577No57: (No57) | 0.003268 prot_O14733 [extracellular] + pmet_HMR_9577 [cytosol] => ADP [cytosol] + phosphoprotein [cytosol] | several | - | MAP2K7 | -
HMR_9577No58: (No58) | pmet_HMR_9577 [cytosol] + 1.7361 prot_O75914 [extracellular] => ADP [cytosol] + phosphoprotein [cytosol] | several | - | PAK3 | -
HMR_9577No59: (No59) | pmet_HMR_9577 [cytosol] + 1.7361 prot_P10398 [extracellular] => ADP [cytosol] + phosphoprotein [cytosol] | several | - | ARAF | -
HMR_9577No60: (No60) | pmet_HMR_9577 [cytosol] + 1.7361 prot_Q9BUB5 [extracellular] => ADP [cytosol] + phosphoprotein [cytosol] | several | - | MKNK1 | -
HMR_9577No61: (No61) | pmet_HMR_9577 [cytosol] + 0.00099206 prot_Q9UQ07 [extracellular] => ADP [cytosol] + phosphoprotein [cytosol] | several | - | MOK | -
HMR_9577No62: (No62) | pmet_HMR_9577 [cytosol] + 1.7361 prot_O94768 [extracellular] => ADP [cytosol] + phosphoprotein [cytosol] | several | - | STK17B | -
HMR_9577No63: (No63) | pmet_HMR_9577 [cytosol] + 1.7361 prot_Q8IYT8 [extracellular] => ADP [cytosol] + phosphoprotein [cytosol] | several | - | ULK2 | -
HMR_9577No64: (No64) | pmet_HMR_9577 [cytosol] + 0.0010684 prot_Q9Y6R4 [extracellular] => ADP [cytosol] + phosphoprotein [cytosol] | several | - | MAP3K4 | -
HMR_9577No65: (No65) | pmet_HMR_9577 [cytosol] + 1.7361 prot_Q6P0Q8 [extracellular] => ADP [cytosol] + phosphoprotein [cytosol] | several | - | MAST2 | -
HMR_9577No66: (No66) | pmet_HMR_9577 [cytosol] + 1.7361 prot_Q9BQI3 [extracellular] => ADP [cytosol] + phosphoprotein [cytosol] | several | - | EIF2AK1 | -
HMR_9577No67: (No67) | pmet_HMR_9577 [cytosol] + 0.00028345 prot_Q9UBE8 [extracellular] => ADP [cytosol] + phosphoprotein [cytosol] | several | - | NLK | -
HMR_9577No68: (No68) | pmet_HMR_9577 [cytosol] + 1.7361 prot_O14965 [extracellular] => ADP [cytosol] + phosphoprotein [cytosol] | several | - | AURKA | -
HMR_9577No69: (No69) | pmet_HMR_9577 [cytosol] + 1.7361 prot_Q8IW41 [extracellular] => ADP [cytosol] + phosphoprotein [cytosol] | several | - | MAPKAPK5 | -
HMR_9577No70: (No70) | pmet_HMR_9577 [cytosol] + 1.7361 prot_Q9Y616 [extracellular] => ADP [cytosol] + phosphoprotein [cytosol] | several | - | IRAK3 | -
HMR_9577No71: (No71) | pmet_HMR_9577 [cytosol] + 0.0010684 prot_Q9NYL2 [extracellular] => ADP [cytosol] + phosphoprotein [cytosol] | several | - | MAP3K20 | -
HMR_9577No72: (No72) | pmet_HMR_9577 [cytosol] + 0.0010684 prot_Q13233 [extracellular] => ADP [cytosol] + phosphoprotein [cytosol] | several | - | MAP3K1 | -
HMR_9577No73: (No73) | pmet_HMR_9577 [cytosol] + 1.7361 prot_Q8NEV4 [extracellular] => ADP [cytosol] + phosphoprotein [cytosol] | several | - | MYO3A | -
HMR_9577No74: (No74) | pmet_HMR_9577 [cytosol] + 1.7361 prot_Q96SB4 [extracellular] => ADP [cytosol] + phosphoprotein [cytosol] | several | - | SRPK1 | -
HMR_9577No75: (No75) | pmet_HMR_9577 [cytosol] + 1.7361 prot_O00311 [extracellular] => ADP [cytosol] + phosphoprotein [cytosol] | several | - | CDC7 | -
HMR_9577No76: (No76) | pmet_HMR_9577 [cytosol] + 1.7361 prot_O60307 [extracellular] => ADP [cytosol] + phosphoprotein [cytosol] | several | - | MAST3 | -
HMR_9577No77: (No77) | pmet_HMR_9577 [cytosol] + 1.7361 prot_Q9HBH9 [extracellular] => ADP [cytosol] + phosphoprotein [cytosol] | several | - | MKNK2 | -
HMR_9577No78: (No78) | pmet_HMR_9577 [cytosol] + 0.00028345 prot_P28482 [extracellular] => ADP [cytosol] + phosphoprotein [cytosol] | several | - | MAPK1 | -